Lactobacillus casei BD-II (Tjmoutinho/Lactobacillus): Methane metabolism
Organism: Lacticaseibacillus casei
4 reactions and 8 genes.
The model file names no subsystems; reactions are grouped by the subsystem or pathway that their identifiers have in BiGG, VMH, KEGG or MetaCyc, so a group may be only a fragment of its pathway.

- D-arabino-6-Phospho-hex-3-ulose <-> D-fructose-6-phosphate in the cytosol. D-arabino-hex-3-ulose-6-phosphate isomerase (EC 5.3.1.27), encoded by 998820_._3_._peg_._412 or 998820_._3_._peg_._442.
- ATP + D-fructose-6-phosphate <-> ADP + H+ + D-fructose-1,6-bisphosphate in the cytosol. ATP:D-fructose-6-phosphate 1-phosphotransferase (EC 2.7.1.11), encoded by 998820_._3_._peg_._1545 or 998820_._3_._peg_._1381.
- H2O + D-fructose-1,6-bisphosphate -> Phosphate + D-fructose-6-phosphate in the cytosol. D-Fructose-1,6-bisphosphate 1-phosphohydrolase (EC 3.1.3.11), encoded by 998820_._3_._peg_._2172 or 998820_._3_._peg_._1382.
- D-fructose-1,6-bisphosphate <-> Glycerone-phosphate + Glyceraldehyde3-phosphate in the cytosol. D-fructose-1,6-bisphosphate D-glyceraldehyde-3-phosphate-lyase (glycerone-phosphate-forming) (EC 4.1.2.13), encoded by 998820_._3_._peg_._221 or 998820_._3_._peg_._492.

Genes: 998820_._3_._peg_._1545, 998820_._3_._peg_._1381, 998820_._3_._peg_._2172, 998820_._3_._peg_._1382, 998820_._3_._peg_._221, 998820_._3_._peg_._492, 998820_._3_._peg_._412, 998820_._3_._peg_._442